metacyc_16_0_correct_with_REVERSE (sthiele/pyasp): histamine degradation
Organism: an organism or community that the file does not name
3 reactions.
The model file names no subsystems; reactions are grouped by the subsystem or pathway that their identifiers have in BiGG, VMH, KEGG or MetaCyc, so a group may be only a fragment of its pathway.

reaction | equation | compartment | EC | gene rule | PMID
RXN-9600: 1H-Imidazole-4-ethanamine:oxygen oxidoreductase (deaminating) | histamine: C5H10N3 + H2O: H2O + oxygen: O2 → H+: H + imidazole acetaldehyde: C5H6N2O + ammonia: H3N + hydrogen peroxide: H2O2 | CCO-CYTOSOL | - | - | -
RXN-10089: Imidazole acetaldehyde:NAD+ oxidoreductase | imidazole acetaldehyde: C5H6N2O + H2O: H2O + NAD+: C21H26N7O14P2 → 4-imidazoleacetate: C5H5N2O2 + NADH: C21H27N7O14P2 + 2 H+: H | CCO-CYTOSOL | - | - | -
HISTAMINE-N-METHYLTRANSFERASE-RXN: S-Adenosyl-L-methionine:histamine N-tele-methyltransferase | histamine: C5H10N3 + S-adenosyl-L-methionine: C15H23N6O5S → H+: H + S-adenosyl-L-homocysteine: C14H20N6O5S + Ntau-methylhistamine: C6H12N3 | CCO-CYTOSOL | - | - | -